Propanoate metabolism in Listeria monocytogenes serotype 4b str. 10-0809
Subsystem of 1196162.3 (emmamglass/PATHGENN), a genome-scale metabolic model of Listeria monocytogenes serotype 4b str. 10-0809. It holds 12 reactions and 26 genes.
The model file names no subsystems; reactions are grouped by the subsystem or pathway that their identifiers have in BiGG, VMH, KEGG or MetaCyc, so a group may be only a fragment of its pathway.
Gene identifiers with a prefix, such as lmf:LMOf2365_1162, appear to be sequence matches in KEGG and can belong to other species.

- (2S)-propane-1,2-diol → Propanal + H2O in the cytosol. Propane-1,2-Diol Hydro-Lyase (EC 4.2.1.28), encoded by lmf:LMOf2365_1162 or lmf:LMOf2365_1161 or lmog:BN389_11740 or cale:FDN13_09670.
- NADH + H+ + Propanal ⇌ Optal + NAD in the cytosol. Propane-1,3-diol:NAD+ 1-oxidoreductase (EC 1.1.1.1, 1.1.1.202), encoded by lmf:LMOf2365_1181 or lmf:LMOf2365_1174 or yel:LC20_02023.
- Lactoyl-CoA + Propionate ⇌ Propionyl-CoA + L-Lactate in the cytosol. Lactoyl-Coa:Propanoate Coa-Transferase (EC 2.8.3.-, 2.8.3.1), encoded by lmf:LMOf2365_2204.
- CoA + Propionyladenylate ⇌ AMP + H+ + Propionyl-CoA in the cytosol. Propionyladenylate:Coa Propionyltransferase (EC 6.2.1.1, 6.2.1.17), encoded by llm:llmg_0627 or lmf:LMOf2365_2700.
- Phosphate + Propionyl-CoA ⇌ CoA + Propionyl phosphate in the cytosol. PTAALT-RXN (EC 2.3.1.-, 2.3.1.222, 2.3.1.8), encoded by lmf:LMOf2365_2135 or lia:JL58_06030 or rtg:NCTC13098_06494 or lmf:LMOf2365_1168.
- ATP + Propionate ⇌ Propionyl phosphate + ADP in the cytosol. ATP:propanoate phosphotransferase (EC 2.7.2.1, 2.7.2.15), encoded by lmf:LMOf2365_1176 or lmol:LMOL312_1581 or achr:C2U31_11105.
- CoA + 2-Oxobutyrate ⇌ Formate + Propionyl-CoA in the cytosol. 2-Oxobutanoate formate lyase (EC 2.3.1.-, 2.3.1.54), encoded by lmf:LMOf2365_1425 or lmo:lmo1917.
- Methylisocitrate ⇌ Pyruvate + Succinate in the cytosol. (2S,3R)-3-Hydroxybutane-1,2,3-tricarboxylate pyruvate-lyase (EC 4.1.3.30), encoded by cio:CEQ15_06845.
- ATP + Propionate → Propionyladenylate + PPi in the cytosol. ATP:propanoate adenyltransferase (EC 6.2.1.1, 6.2.1.17), encoded by llm:llmg_0627 or lmf:LMOf2365_2700.
- Glycerone-phosphate → Phosphate + 2-Oxopropanal in the cytosol. Glycerone-Phosphate Phosphate-Lyase (Methylglyoxal-Forming) (EC 4.2.3.3), encoded by lmo:lmo1906.
- NADPH + H+ + 2-Oxopropanal ⇌ Acetol + NADP in the cytosol. R02528 (EC 1.1.1.-), encoded by lmc:Lm4b_00580.
- 2-Hydroxybutyrate + NAD ⇌ NADH + H+ + 2-Oxobutyrate in the cytosol. 2-Hydroxybutyrate:NAD+ oxidoreductase (EC 1.1.1.27), encoded by lmf:LMOf2365_1691 or lmf:LMOf2365_1553 or tvu:AB849_006125 or lmo:lmo0210.